Pathway: Cationic antimicrobial peptide (CAMP) resistance - Yersinia pestis Z176003
KEGG pathway ypz01503
Organism: Yersinia pestis Z176003 (Prokaryotes > Bacteria > Enterobacteria > Yersinia)
Genes are placed on KEGG's reference pathway by orthology. The organism may not use every step.
Class: Human Diseases > Drug resistance: antimicrobial

Interactions and regulation (reference wiring, genes placed by orthology)
Key: -> activation, -| inhibition, => induced expression, =| repressed expression, --- binding, -+- dissociation, ..> indirect effect, -/- lost interaction, ... state change.
C18G peptide -> phoQ
phoQ -> phoP
phoP => YPZ3_1969 [pagP]; YPZ3_1465 [arnB]; pmrF; YPZ3_1467 [arnA]; YPZ3_1468 [arnD]; YPZ3_1469 [arnT]; YPZ3_1470 [arnE]; YPZ3_1471 [arnF]
YPZ3_2192 [prtC] -| LL-37
basS -> basR
basR => YPZ3_1465 [arnB]; pmrF; YPZ3_1467 [arnA]; YPZ3_1468 [arnD]; YPZ3_1469 [arnT]; YPZ3_1470 [arnE]; YPZ3_1471 [arnF]; YPZ3_1507 [eptA]
sapA --- sapB
sapD --- sapB
sapF --- sapC
YPZ3_0973 [cutF] -> cpxA
cpxA -> cpxR
cpxR => YPZ3_0369 [amiABC]/YPZ3_0931 [amiABC]; YPZ3_1488 [ldtA_B_C_E]; gsrA; dsbA; ppiA
acrA/YPZ3_0705 [acrA]/YPZ3_3076 [acrA] --- acrB/YPZ3_0706 [acrB]/YPZ3_3075 [acrB]
the complex of acrA/YPZ3_0705 [acrA]/YPZ3_3076 [acrA] + acrB/YPZ3_0706 [acrB]/YPZ3_3075 [acrB] --- YPZ3_0588 [tolC]/YPZ3_0620 [tolC]
lpxA -> KDO2-lipid A

Genes
phoQ (YPZ3_2059): sensor protein PhoQ [K07637; EC 2.7.13.3]
phoP (YPZ3_2058): response regulator protein [K07660]
YPZ3_1969: hypothetical protein [K12973; EC 2.3.1.251]
YPZ3_1465: conserved hypothetical protein [K07806; EC 2.6.1.87]
pmrF (YPZ3_1466): probable glycosyl transferase [K10012; EC 2.4.2.53]
YPZ3_1467: hypothetical protein [K10011; EC 2.1.2.13, 1.1.1.305]
YPZ3_1468: hypothetical protein [K13014; EC 3.5.1.-]
YPZ3_1469: dolichyl-phosphate-mannose-protein mannosyltransferase-family protein [K07264; EC 2.4.2.43]
YPZ3_1470: hypothetical protein [K12962]
YPZ3_1471: hypothetical protein [K12963]
basS (YPZ3_3252): two-component system sensor protein [K07643; EC 2.7.13.3]
basR (YPZ3_3253): two-component system response regulator [K07771]
YPZ3_1507: hypothetical protein [K03760; EC 2.7.8.43]
sapA (YPZ3_1524): peptide transport periplasmic protein precursor [K19226]
sapB (YPZ3_1523): peptide transport system permease protein [K19227]
sapC (YPZ3_1522): peptide transport system permease protein [K19228]
sapD (YPZ3_1521): peptide transport system ATP-binding protein [K19229]
sapF (YPZ3_1520): peptide transport system ATP-binding protein [K19230]
YPZ3_2192: metalloprotease [K01406; EC 3.4.24.40]
YPZ3_0973: copper homeostasis lipoprotein [K06079]
cpxA (YPZ3_0066): two-component sensor protein [K07640; EC 2.7.13.3]
cpxR (YPZ3_0067): two component system response regulatory protein [K07662]
YPZ3_0369: putative N-acetylmuramoyl-L-alanine amidase-family protein [K01448; EC 3.5.1.28]
YPZ3_0931: N-acetylmuramoyl-L-alanine amidase AmiC precursor [K01448; EC 3.5.1.28]
YPZ3_1488: hypothetical protein [K19236]
gsrA (YPZ3_2979): global stress requirement protein GsrA [K04771; EC 3.4.21.107]
dsbA (YPZ3_0015): secreted thiol:disulfide interchange protein DsbA [K03673; EC 1.8.4.15]
ppiA (YPZ3_0146): peptidyl-prolyl cis-trans isomerase A [K03767; EC 5.2.1.8]
YPZ3_0705: putative drug efflux protein [K03585]
acrA (YPZ3_2757): acriflavine resistance protein A [K03585]
YPZ3_3076: multidrug efflux protein [K03585]
YPZ3_0706: putative integral membrane efflux protein [K18138]
acrB (YPZ3_2758): multidrug efflux protein [K18138]
YPZ3_3075: multidrug efflux protein [K18138]
YPZ3_0588: outer membrane efflux protein [K12340]
YPZ3_0620: ABC-transporter outer membrane component [K12340]
lpxA (YPZ3_0963): UDP-N-acetylglucosamine acyltransferase [K00677; EC 2.3.1.129]
